AGORA2 Ruminiclostridium nov ERR2221177: Thiamine metabolism
Organism: Ruminiclostridium nov ERR2221177
9 reactions and 17 genes.

1. 4-amino-5-hydroxymethyl-2-methylpyrimidine synthetase (AHMMPS)
   5-amino-1-(5-phospho-D-ribosyl)imidazole + H2O => 4-Amino-5-hydroxymethyl-2-methylpyrimidine + glycolaldehyde + 0.5 O2 + phosphate  (cytosol)
   Genes: ERR2221177.contigs.RAST.CDS.2606

2. hydroxymethylpyrimidine kinase (ATP) (HMPK1), EC 2.7.1.49
   4-Amino-5-hydroxymethyl-2-methylpyrimidine + ATP => 4-Amino-2-methyl-5-phosphomethylpyrimidine + ADP + H+  (cytosol)
   Genes: ERR2221177.contigs.RAST.CDS.2193 or ERR2221177.contigs.RAST.CDS.1403 or ERR2221177.contigs.RAST.CDS.2215

3. phosphomethylpyrimidine kinase (PMPK), EC 2.7.4.7
   4-Amino-2-methyl-5-phosphomethylpyrimidine + ATP => 2-Methyl-4-amino-5-hydroxymethylpyrimidine diphosphate + ADP  (cytosol)
   Genes: ERR2221177.contigs.RAST.CDS.1403 or ERR2221177.contigs.RAST.CDS.2193 or ERR2221177.contigs.RAST.CDS.2215

4. thiamine-phosphate diphosphorylase (TMPPP), EC 2.5.1.3
   2-Methyl-4-amino-5-hydroxymethylpyrimidine diphosphate + 4-Methyl-5-(2-phosphoethyl)-thiazole + H+ => Diphosphate + Thiamin monophosphate  (cytosol)
   Genes: ERR2221177.contigs.RAST.CDS.1402 or ERR2221177.contigs.RAST.CDS.535

5. 4-amino-2-methyl-5-phosphomethylpyrimidine synthetase (AMPMS2)
   5-amino-1-(5-phospho-D-ribosyl)imidazole + H2O + NAD+ => 4-Amino-2-methyl-5-phosphomethylpyrimidine + 2 Formate + 3 H+ + NADH  (cytosol)

6. thiazole phosphate synthesis (THZPSN)
   ATP + L-cysteine + 1-deoxy-D-xylulose 5-phosphate + L-tyrosine => 4-Hydroxy-benzyl alcohol + 4-Methyl-5-(2-phosphoethyl)-thiazole + L-alanine + AMP + CO2 + H2O + H+ + Diphosphate  (cytosol)
   Genes: (ERR2221177.contigs.RAST.CDS.474 or ERR2221177.contigs.RAST.CDS.2619 or ERR2221177.contigs.RAST.CDS.1554 or ERR2221177.contigs.RAST.CDS.1270 or ERR2221177.contigs.RAST.CDS.1681) and unknown gene and ERR2221177.contigs.RAST.CDS.2604 and unknown gene and ERR2221177.contigs.RAST.CDS.2602 and unknown gene

7. Thiamin Pyrophosphokinase (Ec 2.7.6.2) (TMDPK)
   ATP + Thiamin => AMP + H+ + Thiamine diphosphate  (cytosol)
   Genes: ERR2221177.contigs.RAST.CDS.1246

8. thiaminase (TMN), EC 3.5.99.2
   H2O + Thiamin => 4-Amino-5-hydroxymethyl-2-methylpyrimidine + 4-Methyl-5-(2-hydroxyethyl)-thiazole + H+  (cytosol)
   Genes: ERR2221177.contigs.RAST.CDS.1404 or ERR2221177.contigs.RAST.CDS.2196

9. hydroxyethylthiazole kinase (HETZK), EC 2.7.1.50
   4-Methyl-5-(2-hydroxyethyl)-thiazole + ATP => 4-Methyl-5-(2-phosphoethyl)-thiazole + ADP + H+  (cytosol)
   Genes: ERR2221177.contigs.RAST.CDS.2195